A KEGG organism pathway
Organism: Burkholderia pseudomallei A79A (Prokaryotes > Bacteria > Betaproteobacteria > Burkholderia)
Genes are placed on KEGG's reference pathway by orthology. The organism may not use every step.

## Reaction sequence 1
(1) L-Glutamate => N-Acetyl-L-glutamate. Acetyl-CoA + L-Glutamate <=> CoA + N-Acetyl-L-glutamate (R00259, EC 2.3.1.1). Catalysed by glutamate N-acetyltransferase / amino-acid N-acetyltransferase: argJ (X996_1119); amino-acid N-acetyltransferase: argA (X996_1841).
(2) N-Acetyl-L-glutamate => N-Acetyl-L-glutamate 5-phosphate. ATP + N-Acetyl-L-glutamate <=> ADP + N-Acetyl-L-glutamate 5-phosphate (R02649, EC 2.7.2.8). Catalysed by acetylglutamate kinase: argB (X996_512).
(3) N-Acetyl-L-glutamate 5-phosphate => N-Acetyl-L-glutamate 5-semialdehyde. N-Acetyl-L-glutamate 5-semialdehyde + Orthophosphate + NADP+ <=> N-Acetyl-L-glutamate 5-phosphate + NADPH + H+ (R03443, EC 1.2.1.38). Catalysed by N-acetyl-gamma-glutamyl-phosphate reductase: argC (X996_858).
(4) N-Acetyl-L-glutamate 5-semialdehyde => N-Acetylornithine. N-Acetylornithine + 2-Oxoglutarate <=> N-Acetyl-L-glutamate 5-semialdehyde + L-Glutamate (R02283, EC 2.6.1.11). Catalysed by acetylornithine/N-succinyldiaminopimelate aminotransferase: argD (X996_3271).
(5) N-Acetylornithine => L-Ornithine. N-Acetylornithine + H2O <=> Acetate + L-Ornithine (R00669, EC 3.5.1.16). Catalysed by acetylornithine deacetylase: argE (X996_2075). Alternatively: N-Acetylornithine + L-Glutamate <=> L-Ornithine + N-Acetyl-L-glutamate (R02282, EC 2.3.1.35). Catalysed by glutamate N-acetyltransferase / amino-acid N-acetyltransferase: argJ.

## Reaction sequence 2
(1) Carbamoyl phosphate + L-Ornithine => L-Citrulline. Carbamoyl phosphate + L-Ornithine <=> Orthophosphate + L-Citrulline (R01398, EC 2.1.3.3). Catalysed by ornithine carbamoyltransferase: argF (X996_2457), argF (X996_3333).
(2) L-Citrulline + L-Aspartate => N-(L-Arginino)succinate. ATP + L-Citrulline + L-Aspartate <=> AMP + Diphosphate + N-(L-Arginino)succinate (R01954, EC 6.3.4.5). Catalysed by argininosuccinate synthase: argG (X996_409), argG (X996_2436).
(3) N-(L-Arginino)succinate => L-Arginine + Fumarate. N-(L-Arginino)succinate <=> Fumarate + L-Arginine (R01086, EC 4.3.2.1). Catalysed by argininosuccinate lyase: argH (X996_3194), X996_2430, argH (X996_2435), X996_1953.

## Reaction sequence 3 (genes listed for only part of it)
(1) Ammonia => L-Glutamine. ATP + L-Glutamate + Ammonia <=> ADP + Orthophosphate + L-Glutamine (R00253, EC 6.3.1.2). Catalysed by glutamine synthetase: X996_4631, X996_1829, glnA (X996_1848).
(2) L-Glutamine => Carbamoyl phosphate. 2 ATP + L-Glutamine + HCO3- + H2O <=> 2 ADP + Orthophosphate + L-Glutamate + Carbamoyl phosphate (R00575, EC 6.3.5.5). Catalysed by carbamoyl-phosphate synthase large subunit: carB (X996_2853); carbamoyl-phosphate synthase small subunit: carA (X996_2855).
(3) Carbamoyl phosphate => L-Citrulline. Reaction R01398 (argF), as in step 1 of reaction sequence 2.
(4) L-Citrulline => N-(L-Arginino)succinate. Reaction R01954 (argG), as in step 2 of reaction sequence 2.
(5) N-(L-Arginino)succinate => L-Arginine. Reaction R01086 (argH, X996_2430, X996_1953), as in step 3 of reaction sequence 2.
(6) L-Arginine => CO2 + Ammonia. Reaction R13308. No gene is listed for this step.

## Further reactions
- N-Acetyl-L-citrulline => L-Citrulline. N-Acetyl-L-citrulline + H2O <=> Acetate + L-Citrulline (R09107, EC 3.5.1.16). Catalysed by acetylornithine deacetylase: argE.
- L-Glutamate <=> Ammonia. L-Glutamate + NAD+ + H2O <=> 2-Oxoglutarate + Ammonia + NADH + H+ (R00243, EC 1.4.1.3). Catalysed by glutamate dehydrogenase (NAD(P)+): X996_1230.
- Ammonia <=> Carbamoyl phosphate. ATP + Ammonia + HCO3- <=> ADP + Carbamoyl phosphate + H2O (R00150, EC 2.7.2.2). Catalysed by carbamate kinase: arcC (X996_2458).
- L-Glutamate <=> Ammonia. L-Glutamate + NADP+ + H2O <=> 2-Oxoglutarate + Ammonia + NADPH + H+ (R00248, EC 1.4.1.3). Catalysed by glutamate dehydrogenase (NAD(P)+): X996_1230.
- L-Arginine <=> L-Citrulline. L-Arginine + H2O <=> L-Citrulline + Ammonia (R00552, EC 3.5.3.6). Catalysed by arginine deiminase: arcA (X996_2456).
- L-Glutamine => Ammonia. L-Glutamine + H2O <=> L-Glutamate + Ammonia (R00256, EC 3.5.1.2, 6.3.5.5). Catalysed by glutaminase: glsA (X996_3808); carbamoyl-phosphate synthase large subunit: carB; carbamoyl-phosphate synthase small subunit: carA.
- Urea <=> Urea-1-carboxylate. ATP + Urea + HCO3- <=> ADP + Orthophosphate + Urea-1-carboxylate (R00774, EC 6.3.4.6). Catalysed by urea/guanidine carboxylase: X996_4935.
- Urea => Ammonia + HCO3-. Urea + 2 H2O <=> HCO3- + 2 Ammonia (R13420, EC 3.5.1.5). Catalysed by urease subunit alpha: ureC (X996_1501); urease subunit beta: ureB (X996_1502); urease subunit gamma: ureA (X996_1503).
- 2-Oxoglutarate => L-Glutamate. L-Alanine + 2-Oxoglutarate <=> Pyruvate + L-Glutamate (R00258, EC 2.6.1.2). Catalysed by alanine-synthesizing transaminase: X996_2182.

This pathway is Arginine biosynthesis - Burkholderia pseudomallei A79A.
KEGG pathway bpso00220
Class: Metabolism > Amino acid metabolism

## Modules complete in this genome
- Ornithine biosynthesis, glutamate => ornithine (M00028)
- Arginine biosynthesis, ornithine => arginine (M00844)
